Reactions with no subsystem in Lactobacillus kefiranofaciens (part 1 of 2)
Subsystem of Lactobacillus kefiranofaciens strain ATCC 43761 (Tjmoutinho/Lactobacillus), a genome-scale metabolic model of Lactobacillus kefiranofaciens. It holds 278 reactions and 203 genes.

1. N-Acyl-L-aspartate amidohydrolase, EC 3.5.1.15
   H2O + N-Acyl-L-aspartate <=> L-Aspartate + Carboxylic acid  (cytosol)
   Genes: 267818_._5_._peg_._1084 or 267818_._5_._peg_._814

2. aminopeptidase, EC 3.4.13.18
   H2O + gly-asp-L <=> Glycine + L-Aspartate  (cytosol)
   Genes: 267818_._5_._peg_._2131 or 267818_._5_._peg_._893

3. Gly-Phe aminopeptidase, EC 3.4.11.2
   H2O + Gly-Phe <=> Glycine + L-Phenylalanine  (cytosol)
   Genes: 267818_._5_._peg_._2131 or 267818_._5_._peg_._893

4. aminopeptidase, EC 3.4.13.18
   H2O + L-alanylglycine <=> Glycine + L-Alanine  (cytosol)
   Genes: 267818_._5_._peg_._2131 or 267818_._5_._peg_._893

5. Gly-Try aminopeptidase, EC 3.4.11.2
   H2O + Gly-Tyr <=> Glycine + L-Tyrosine  (cytosol)
   Genes: 267818_._5_._peg_._2131 or 267818_._5_._peg_._893

6. aminopeptidase, EC 3.4.13.18
   H2O + Gly-Gln <=> Glycine + L-Glutamine  (cytosol)
   Genes: 267818_._5_._peg_._2131 or 267818_._5_._peg_._893

7. Gly-Cys aminopeptidase, EC 3.4.11.2
   H2O + Gly-Cys <=> Glycine + L-Cysteine  (cytosol)
   Genes: 267818_._5_._peg_._2131 or 267818_._5_._peg_._893

8. methionyl aminopeptidase
   H2O + gly-glu-L <=> L-Glutamate + Glycine  (cytosol)
   Genes: 267818_._5_._peg_._2131 or 267818_._5_._peg_._893

9. 10-Formyltetrahydrofolate:L-glutamate ligase (ADP-forming), EC 6.3.2.12, 6.3.2.17
   ATP + L-Glutamate + 10-Formyltetrahydrofolate => ADP + Phosphate + H+ + 10-Formyl-THF-L-glutamate  (cytosol)
   Genes: 267818_._5_._peg_._1166 and 267818_._5_._peg_._1166

10. methionyl aminopeptidase
   H2O + ala-L-glu-L <=> L-Glutamate + L-Alanine  (cytosol)
   Genes: 267818_._5_._peg_._2131 or 267818_._5_._peg_._893

11. 4-Hydroxy-L-glutamate:2-oxoglutarate aminotransferase, EC 2.6.1.23
   2-Oxoglutarate + 4-Hydroxy-L-glutamate <=> L-Glutamate + 4-Hydroxy-2-oxoglutarate  (cytosol)
   Genes: 267818_._5_._peg_._740

12. ATP:L-glutamate 1-phosphotransferase, EC 2.7.2.13
   ATP + L-Glutamate + H+ <=> ADP + L-Glutamyl 1-phosphate  (cytosol)
   Genes: 267818_._5_._peg_._186

13. GramPositiveBiomass auto biomass
   41.2914 ATP + 0.00793966 NAD + 0.00793966 NADP + 0.00793966 CoA + 0.00793966 FAD + 0.00793966 Pyridoxal phosphate + 0.00793966 S-Adenosyl-L-methionine + 0.261005 L-Glutamate + 0.00793966 Heme + 0.00793966 Mn2+ + 0.409331 Glycine + 0.00793966 Zn2+ + 0.267561 L-Alanine + 0.0424026 GTP + 0.323695 L-Lysine + 0.148326 L-Aspartate + 0.00793966 GSH + 0.00793966 Sulfate + 0.193398 L-Arginine + 0.0261242 CTP + 0.261005 L-Glutamine + 0.216753 L-Serine + 0.00793966 TPP + 0.00793966 Cu2+ + 0.113498 L-Methionine + 0.0282247 UTP + 0.00793966 Ca2+ + 0.0544956 L-Tryptophan + 0.176189 L-Phenylalanine + 41.257 H+ + 0.11104 L-Tyrosine + 0.056954 L-Cysteine + 0.00793966 Tetrahydrofolate + 0.00793966 Cl- + 0.34746 L-Leucine + 0.016876 dATP + 0.00793966 Putrescine + 0.0819482 L-Histidine + 0.161028 L-Proline + 0.148326 L-Asparagine + 0.00793966 Co2+ + 0.307716 L-Valine + 0.186842 L-Threonine + 0.00793966 Calomide + 0.00793966 10-Formyltetrahydrofolate + 0.00793966 K+ + 0.00793966 Riboflavin + 0.0100009 dGTP + 0.00793966 Mg + 0.00793966 Spermidine + 0.270429 L-Isoleucine + 0.00793966 5-Methyltetrahydrofolate + 0.0100009 dCTP + 0.016876 TTP + 0.00793966 Siroheme + 0.00180606 Bactoprenyl diphosphate + 0.00793966 Fe2+ + 0.00793966 fe3 + 0.00180606 tcam + 0.00793966 ACP + 0.00793966 2-Demethylmenaquinone 8 + 0.00793966 Menaquinone 8 + 0.00858713 phosphatidylethanolamine dioctadecanoyl + 0.00858713 Phosphatidylglycerol dioctadecanoyl + 0.00793966 Ubiquinone-8 + 0.00180606 Peptidoglycan polymer (n subunits) + 0.00180606 glycerol teichoic acid (n=45), linked, unsubstituted + 0.00180606 glycerol teichoic acid (n=45), linked, D-ala substituted + 0.00180606 glycerol teichoic acid (n=45), linked, glucose substituted + 0.00858713 Diisoheptadecanoylphosphatidylethanolamine + 0.00858713 Dianteisoheptadecanoylphosphatidylethanolamine + 0.00858713 Diisoheptadecanoylphosphatidylglycerol + 0.00858713 Dianteisoheptadecanoylphosphatidylglycerol + 0.00180606 Stearoyllipoteichoic acid (n=24), linked, unsubstituted + 0.00180606 Isoheptadecanoyllipoteichoic acid (n=24), linked, unsubstituted + 0.00180606 Anteisoheptadecanoyllipoteichoic acid (n=24), linked, unsubstituted + 0.00180606 Stearoyllipoteichoic acid (n=24), linked, glucose substituted + 0.00180606 Isoheptadecanoyllipoteichoic acid (n=24), linked, glucose substituted + 0.00180606 Anteisoheptadecanoyllipoteichoic acid (n=24), linked, glucose substituted + 0.00180606 Stearoyllipoteichoic acid (n=24), linked, N-acetyl-D-glucosamine + 0.00180606 Isoheptadecanoyllipoteichoic acid (n=24), linked, N-acetyl-D-glucosamine + 0.00180606 Anteisoheptadecanoyllipoteichoic acid (n=24), linked, N-acetyl-D-glucosamine + 0.00180606 Stearoyllipoteichoic acid (n=24), linked, D-alanine substituted + 0.00180606 Isoheptadecanoyllipoteichoic acid (n=24), linked, D-alanine substituted + 0.00180606 Anteisoheptadecanoyllipoteichoic acid (n=24), linked, D-alanine substituted + 0.00858713 Stearoylcardiolipin (B. subtilis) + 0.00858713 Isoheptadecanoylcardiolipin (B. subtilis) + 0.00858713 Anteisoheptadecanoylcardiolipin (B. subtilis) + Protein biosynthesis + DNA replication + RNA transcription => 45.354 H2O + 41.257 ADP + 41.2491 Phosphate + 0.1849 PPi + 0.00793966 Dimethylbenzimidazole + 0.00793966 Cobinamide + Biomass + 0.00793966 apo-ACP + 0.00722423 Peptidoglycan polymer (n-1 subunits)  (cytosol)

14. Peptidoglycan subunit synthesis
   Undecaprenyl-diphospho-N-acetylmuramoyl--N-acetylglucosamine-L-ala-D-glu-meso-2-6-diaminopimeloyl-D-ala-D-ala + Peptidoglycan polymer (n-1 subunits) <=> Bactoprenyl diphosphate + Peptidoglycan polymer (n subunits)  (cytosol)
   Genes: 267818_._5_._peg_._1046 or 267818_._5_._peg_._2346 or 267818_._5_._peg_._2421

15. Teichoic acid (D-alanine substituted) export, EC 3.6.3.40
   Prenol-45n teichoic acid-alanine substituted + Peptidoglycan polymer (n-1 subunits) => H+ + Undecaprenylphosphate + glycerol teichoic acid (n=45), linked, D-ala substituted  (cytosol)

16. Teichoic acid (unsubstituted) export, EC 3.6.3.40
   Prenol-45n teichoic acid + Peptidoglycan polymer (n-1 subunits) => H+ + Undecaprenylphosphate + glycerol teichoic acid (n=45), linked, unsubstituted  (cytosol)

17. Teichoic acid (glucose substituted) export, EC 3.6.3.40
   Prenol-45n teichoic acid-glucose substituted + Peptidoglycan polymer (n-1 subunits) => H+ + Undecaprenylphosphate + glycerol teichoic acid (n=45), linked, glucose substituted  (cytosol)

18. methionyl aminopeptidase
   H2O + ala-L-Thr-L <=> L-Alanine + L-Threonine  (cytosol)
   Genes: 267818_._5_._peg_._2131 or 267818_._5_._peg_._893

19. aminopeptidase, EC 3.4.13.18
   H2O + Ala-Gln <=> L-Alanine + L-Glutamine  (cytosol)
   Genes: 267818_._5_._peg_._2131 or 267818_._5_._peg_._893

20. aminopeptidase, EC 3.4.13.18
   H2O + ala-L-asp-L <=> L-Alanine + L-Aspartate  (cytosol)
   Genes: 267818_._5_._peg_._2131 or 267818_._5_._peg_._893

21. aminopeptidase, EC 3.4.13.18
   H2O + Ala-His <=> L-Alanine + L-Histidine  (cytosol)
   Genes: 267818_._5_._peg_._2131 or 267818_._5_._peg_._893

22. methionyl aminopeptidase
   H2O + H+ + met-L-ala-L <=> L-Alanine + L-Methionine  (cytosol)
   Genes: 267818_._5_._peg_._2131 or 267818_._5_._peg_._893

23. aminopeptidase, EC 3.4.13.18
   H2O + Gly-Met <=> Glycine + L-Methionine  (cytosol)
   Genes: 267818_._5_._peg_._2131 or 267818_._5_._peg_._893

24. Gly-Leu aminopeptidase, EC 3.4.11.2
   H2O + Gly-Leu <=> Glycine + L-Leucine  (cytosol)
   Genes: 267818_._5_._peg_._2131 or 267818_._5_._peg_._893

25. Glycodeoxycholate amidohydrolase, EC 3.5.1.24
   H2O + Glycodeoxycholate <=> Glycine + Deoxycholate  (cytosol)
   Genes: 267818_._5_._peg_._1692

26. methionyl aminopeptidase
   H2O + gly-asn-L <=> Glycine + L-Asparagine  (cytosol)
   Genes: 267818_._5_._peg_._2131 or 267818_._5_._peg_._893

27. Taurodeoxycholate amidohydrolase, EC 3.5.1.24
   H2O + Taurodeoxycholate <=> Taurine + Deoxycholate  (cytosol)
   Genes: 267818_._5_._peg_._1692

28. thiazole phosphate synthesis
   ATP + L-Tyrosine + L-Cysteine + 1-deoxy-D-xylulose5-phosphate => H2O + CO2 + PPi + AMP + L-Alanine + 2 H+ + 4-Methyl-5--2-phosphoethyl-thiazole + 4-Hydroxy-benzylalcohol  (cytosol)
   Genes: 267818_._5_._peg_._1139

29. O-Acylcarnitine acylhydrolase, EC 3.1.1.28
   H2O + O-Acylcarnitine <=> Carboxylic acid + H+ + Carnitine  (cytosol)
   Genes: 267818_._5_._peg_._2101

30. rxn07056, EC 3.5.1.1, 3.5.1.12, 3.5.1.19
   H2O + Amide <=> NH3 + Carboxylic acid  (cytosol)
   Genes: 267818_._5_._peg_._1564

31. isohexadecanoyl-lipoteichoic acid synthesis (n=24), linked, unsubstituted, EC 2.7.8.12
   24 CDPglycerol + Diglucosyl-1,2 diisohexadecanoylglycerol <=> 24 CMP + 24 H+ + Isohexadecanoyllipoteichoic acid (n=24), linked, unsubstituted  (cytosol)
   Genes: 267818_._5_._peg_._1688

32. isohexadecanoyl-lipoteichoic acid synthesis (n=24), unlinked, D-alanine substituted
   24 ATP + 24 D-Alanine + Isohexadecanoyllipoteichoic acid (n=24), linked, unsubstituted => 24 PPi + 24 AMP + 48 H+ + Isohexadecanoyllipoteichoic acid (n=24), linked, D-alanine substituted  (cytosol)
   Genes: 267818_._5_._peg_._640

33. isohexadecanoyl-lipoteichoic acid synthesis (n=24), linked, glucose substituted, EC 2.4.1.52
   24 UDP-glucose + Isohexadecanoyllipoteichoic acid (n=24), linked, unsubstituted <=> 24 UDP + Isohexadecanoyllipoteichoic acid (n=24), linked, glucose substituted  (cytosol)
   Genes: 267818_._5_._peg_._1683

34. [Acyl-carrier-protein] acetyltransferase
   CoA + Myristoyl-ACP <=> Myristoyl-CoA + ACP  (cytosol)
   Genes: 267818_._5_._peg_._1818

35. stearyl-ACP:[acyl-carrier-protein] transferase, EC 2.3.1.3
   CoA + H+ + Octodecanoyl-ACP <=> strcoa + ACP  (cytosol)
   Genes: 267818_._5_._peg_._1818

36. 13-methyl-tetra-decanoyl-ACP:[acyl-carrier-protein] transferase, EC 2.3.1.0
   CoA + 2 H+ + 13-methyl-tetra-decanoyl-ACP <=> fa3coa + ACP  (cytosol)
   Genes: 267818_._5_._peg_._1818

37. 2-methylbutanoyl-CoA:[acyl-carrier-protein] transferase, EC 2.3.1.0
   2-Methylbutyryl-CoA + ACP <=> CoA + H+ + 2-methylbutyryl-ACP  (cytosol)
   Genes: 267818_._5_._peg_._1818

38. 4-methyl-3-oxo-hexanoyl-ACP:malonyl-[acyl-carrier-protein] C-acyltransferase (decarboxylating), EC 2.3.1.0
   Malonyl-acyl-carrierprotein- + 2-methylbutyryl-ACP => CO2 + ACP + 4-methyl-3-oxo-hexanoyl-ACP  (cytosol)
   Genes: (267818_._5_._peg_._1816 or 267818_._5_._peg_._2328) and 267818_._5_._peg_._1820

39. 2-methylpropionyl-CoA:[acyl-carrier-protein] transferase, EC 2.3.1.0
   Isobutyryl-CoA + ACP <=> CoA + H+ + isobutyryl-ACP  (cytosol)
   Genes: 267818_._5_._peg_._1818

40. 2-methylpropionyl-ACP:malonyl-[acyl-carrier-protein] C-acyltransferase (decarboxylating), EC 2.3.1.0
   Malonyl-acyl-carrierprotein- + isobutyryl-ACP => CO2 + ACP + 4-methyl-3-oxo-pentanoyl-ACP  (cytosol)
   Genes: (267818_._5_._peg_._1816 or 267818_._5_._peg_._2328) and 267818_._5_._peg_._1820

41. 14-methyl-hexa-decanoyl-ACP:[acyl-carrier-protein] transferase, EC 2.3.1.0
   CoA + 2 H+ + 14-methyl-hexa-decanoyl-ACP <=> fa12coa + ACP  (cytosol)
   Genes: 267818_._5_._peg_._1818

42. anteisoheptadecanoyl-glycerol-3-phosphate O-acyltransferase, EC 2.3.1.15
   Glycerol-3-phosphate + fa12coa => CoA + 1-anteisoheptadecanoyl-sn-glycerol 3-phosphate  (cytosol)

43. anteisoheptadecanoyl-1-acylglycerol-3-phosphate O-acyltransferase, EC 2.3.1.51
   fa12coa + 1-anteisoheptadecanoyl-sn-glycerol 3-phosphate => CoA + H+ + 1,2-dianteisoheptadecanoyl-sn-glycerol 3-phosphate  (cytosol)

44. anteisoheptadecanoyl-phosphatidate cytidylyltransferase, EC 2.7.7.41
   CTP + 1,2-dianteisoheptadecanoyl-sn-glycerol 3-phosphate <=> PPi + H+ + CDP-1,2-dianteisoheptadecanoylglycerol  (cytosol)
   Genes: 267818_._5_._peg_._959

45. anteisoheptadecanoyl-CDPdiacylglycerol:sn-glycerol-3-phosphate 3-phosphatidyltransferase, EC 2.7.8.5
   Glycerol-3-phosphate + CDP-1,2-dianteisoheptadecanoylglycerol <=> CMP + Dianteisoheptadecanoylphosphatidylglycerophosphate  (cytosol)
   Genes: 267818_._5_._peg_._2090

46. anteisoheptadecanoyl-Phosphatidylglycerophosphate phosphohydrolase, EC 3.1.3.27
   H2O + Dianteisoheptadecanoylphosphatidylglycerophosphate => Phosphate + H+ + Dianteisoheptadecanoylphosphatidylglycerol  (cytosol)

47. anteisoheptadecanoyl-cardiolipin synthase
   2 Dianteisoheptadecanoylphosphatidylglycerol => Glycerol + Anteisoheptadecanoylcardiolipin (B. subtilis)  (cytosol)

48. Glycerophosphodiester phosphodiesterase (Glycerophosphoglycerol), EC 3.1.4.46
   H2O + Glycerophosphoglycerol <=> H+ + Glycerol-3-phosphate + Glycerol  (cytosol)
   Genes: 267818_._5_._peg_._1327 or 267818_._5_._peg_._1667 or 267818_._5_._peg_._583

49. isopentadecanoyl-CDPdiacylglycerol:sn-glycerol-3-phosphate 3-phosphatidyltransferase, EC 2.7.8.5
   Glycerol-3-phosphate + CDP-1,2-diisopentadecanoylglycerol <=> CMP + Diisopentadecanoylphosphatidylglycerophosphate  (cytosol)
   Genes: 267818_._5_._peg_._2090

50. anteisopentadecanoyl-CDPdiacylglycerol:sn-glycerol-3-phosphate 3-phosphatidyltransferase, EC 2.7.8.5
   Glycerol-3-phosphate + CDP-1,2-dianteisopentadecanoylglycerol <=> CMP + Dianteisopentadecanoylphosphatidylglycerophosphate  (cytosol)
   Genes: 267818_._5_._peg_._2090

51. Phosphatidylglycerol synthase (n-C16:0), EC 2.7.8.5
   Glycerol-3-phosphate + CDP-1,2-dihexadecanoylglycerol <=> CMP + Phosphatidylglycerophosphate dihexadecanoyl  (cytosol)
   Genes: 267818_._5_._peg_._2090

52. Phosphatidylglycerol synthase (n-C18:1), EC 2.7.8.5
   Glycerol-3-phosphate + CDP-1,2-dioctadec-11-enoylglycerol <=> CMP + Phosphatidylglycerophosphate dioctadec-11-enoyl  (cytosol)
   Genes: 267818_._5_._peg_._2090

53. isohexadecanoyl-CDPdiacylglycerol:sn-glycerol-3-phosphate 3-phosphatidyltransferase, EC 2.7.8.5
   Glycerol-3-phosphate + CDP-1,2-diisohexadecanoylglycerol <=> CMP + Diisohexadecanoylphosphatidylglycerophosphate  (cytosol)
   Genes: 267818_._5_._peg_._2090

54. Phosphatidylglycerol synthase (n-C18:0), EC 2.7.8.5
   Glycerol-3-phosphate + CDP-1,2-dioctadecanoylglycerol <=> CMP + Phosphatidylglycerophosphate dioctadecanoyl  (cytosol)
   Genes: 267818_._5_._peg_._2090

55. Phosphatidylglycerol synthase (n-C14:1), EC 2.7.8.5
   Glycerol-3-phosphate + CDP-1,2-ditetradec-7-enoylglycerol <=> CMP + Phosphatidylglycerophosphate ditetradec-7-enoyl  (cytosol)
   Genes: 267818_._5_._peg_._2090

56. Phosphatidylglycerol synthase (n-C14:0), EC 2.7.8.5
   Glycerol-3-phosphate + CDP-1,2-ditetradecanoylglycerol <=> CMP + Phosphatidylglycerophosphate ditetradecanoyl  (cytosol)
   Genes: 267818_._5_._peg_._2090

57. isoheptadecanoyl-CDPdiacylglycerol:sn-glycerol-3-phosphate 3-phosphatidyltransferase, EC 2.7.8.5
   Glycerol-3-phosphate + CDP-1,2-diisoheptadecanoylglycerol <=> CMP + Diisoheptadecanoylphosphatidylglycerophosphate  (cytosol)
   Genes: 267818_._5_._peg_._2090

58. isoheptadecanoyl-Phosphatidylglycerophosphate phosphohydrolase, EC 3.1.3.27
   H2O + Diisoheptadecanoylphosphatidylglycerophosphate => Phosphate + H+ + Diisoheptadecanoylphosphatidylglycerol  (cytosol)

59. isoheptadecanoyl-cardiolipin synthase
   2 Diisoheptadecanoylphosphatidylglycerol => Glycerol + Isoheptadecanoylcardiolipin (B. subtilis)  (cytosol)

60. isotetradecanoyl-CDPdiacylglycerol:sn-glycerol-3-phosphate 3-phosphatidyltransferase, EC 2.7.8.5
   Glycerol-3-phosphate + CDP-1,2-diisotetradecanoylglycerol <=> CMP + Diisotetradecanoylphosphatidylglycerophosphate  (cytosol)
   Genes: 267818_._5_._peg_._2090

61. Phosphatidylglycerol synthase (n-C12:0), EC 2.7.8.5
   Glycerol-3-phosphate + CDP-1,2-didodecanoylglycerol <=> CMP + Phosphatidylglycerophosphate didodecanoyl  (cytosol)
   Genes: 267818_._5_._peg_._2090

62. Phosphatidylglycerol synthase (n-C16:1), EC 2.7.8.5
   Glycerol-3-phosphate + CDP-1,2-dihexadec-9-enoylglycerol <=> CMP + Phosphatidylglycerophosphate dihexadec-9-enoyl  (cytosol)
   Genes: 267818_._5_._peg_._2090

63. isoheptadecanoyl-glycerol-3-phosphate O-acyltransferase, EC 2.3.1.15
   Glycerol-3-phosphate + fa11coa => CoA + 1-isoheptadecanoyl-sn-glycerol 3-phosphate  (cytosol)

64. isoheptadecanoyl-1-acylglycerol-3-phosphate O-acyltransferase, EC 2.3.1.51
   fa11coa + 1-isoheptadecanoyl-sn-glycerol 3-phosphate => CoA + H+ + 1,2-diisoheptadecanoyl-sn-glycerol 3-phosphate  (cytosol)

65. isoheptadecanoyl-phosphatidate cytidylyltransferase, EC 2.7.7.41
   CTP + 1,2-diisoheptadecanoyl-sn-glycerol 3-phosphate <=> PPi + H+ + CDP-1,2-diisoheptadecanoylglycerol  (cytosol)
   Genes: 267818_._5_._peg_._959

66. isoheptadecanoyl-CDPdiacylglycerol-serine O-phosphatidyltransferase, EC 2.7.8.8
   L-Serine + CDP-1,2-diisoheptadecanoylglycerol => CMP + 2 H+ + Diisoheptadecanoylphosphatidylserine  (cytosol)

67. isoheptadecanoyl-phosphatidylserine decarboxylase, EC 4.1.1.65
   2 H+ + Diisoheptadecanoylphosphatidylserine => CO2 + Diisoheptadecanoylphosphatidylethanolamine  (cytosol)

68. isoheptadecanoyl-Diacylglycerol kinase, EC 2.7.1.107
   ADP + 1,2-diisoheptadecanoyl-sn-glycerol 3-phosphate => ATP + 1,2-Diisoheptadecanoyl-sn-glycerol  (cytosol)

69. isoheptadecanoyl-UDP-glucosyltransferase (monoglucosyl)
   UDP-glucose + 1,2-Diisoheptadecanoyl-sn-glycerol => UDP + Monoglucosyl-1,2 diisoheptadecanoylglycerol  (cytosol)

70. isoheptadecanoyl-UDP-glucosyltransferase (diglucosyl)
   UDP-glucose + Monoglucosyl-1,2 diisoheptadecanoylglycerol => UDP + Diglucosyl-1,2 diisoheptadecanoylglycerol  (cytosol)

71. isoheptadecanoyl-lipoteichoic acid synthesis (n=24), linked, unsubstituted, EC 2.7.8.12
   24 CDPglycerol + Diglucosyl-1,2 diisoheptadecanoylglycerol <=> 24 CMP + 24 H+ + Isoheptadecanoyllipoteichoic acid (n=24), linked, unsubstituted  (cytosol)
   Genes: 267818_._5_._peg_._1688

72. isoheptadecanoyl-lipoteichoic acid synthesis (n=24), linked, glucose substituted, EC 2.4.1.52
   24 UDP-glucose + Isoheptadecanoyllipoteichoic acid (n=24), linked, unsubstituted <=> 24 UDP + Isoheptadecanoyllipoteichoic acid (n=24), linked, glucose substituted  (cytosol)
   Genes: 267818_._5_._peg_._1683

73. isoheptadecanoyl-lipoteichoic acid synthesis (n=24), unlinked, D-alanine substituted
   24 ATP + 24 D-Alanine + Isoheptadecanoyllipoteichoic acid (n=24), linked, unsubstituted => 24 PPi + 24 AMP + 48 H+ + Isoheptadecanoyllipoteichoic acid (n=24), linked, D-alanine substituted  (cytosol)
   Genes: 267818_._5_._peg_._640

74. isoheptadecanoyl-lipoteichoic acid synthesis (n=24), linked, N-acetylglucosamine substituted, EC 2.7.8.-
   24 UDP-N-acetylglucosamine + Isoheptadecanoyllipoteichoic acid (n=24), linked, unsubstituted => 24 UDP + Isoheptadecanoyllipoteichoic acid (n=24), linked, N-acetyl-D-glucosamine  (cytosol)

75. Lysophospholipase L2 (2-acylglycerophosphotidate, n-C18:0), EC 3.1.1.5
   2 H+ + Glycerol-3-phosphate + ocdca => H2O + 2-octadecanoyl-sn-glycerol 3-phosphate  (cytosol)

76. Phospholipase A1 (phosphatidate, n-C18:0) (periplasm), EC 3.1.1.32
   H+ + ocdca + 2-octadecanoyl-sn-glycerol 3-phosphate => H2O + 1,2-dioctadecanoyl-sn-glycerol 3-phosphate  (cytosol)

77. CDP-diacylglycerol synthetase (n-C18:0), EC 2.7.7.41
   CTP + 1,2-dioctadecanoyl-sn-glycerol 3-phosphate <=> PPi + H+ + CDP-1,2-dioctadecanoylglycerol  (cytosol)
   Genes: 267818_._5_._peg_._959

78. diacylglycerol kinase (n-C18:0), EC 2.7.1.107
   ADP + 1,2-dioctadecanoyl-sn-glycerol 3-phosphate => ATP + 1,2-Diacyl-sn-glycerol dioctadecanoyl  (cytosol)

79. stearoyl-UDP-glucosyltransferase (monoglucosyl)
   UDP-glucose + 1,2-Diacyl-sn-glycerol dioctadecanoyl => UDP + Monoglucosyl-1,2 distearoylglycerol  (cytosol)

80. stearoyl-UDP-glucosyltransferase (diglucosyl)
   UDP-glucose + Monoglucosyl-1,2 distearoylglycerol => UDP + Diglucosyl-1,2 distearoylglycerol  (cytosol)

81. stearoyl-lipoteichoic acid synthesis (n=24), linked, unsubstituted, EC 2.7.8.12
   24 CDPglycerol + Diglucosyl-1,2 distearoylglycerol <=> 24 CMP + 24 H+ + Stearoyllipoteichoic acid (n=24), linked, unsubstituted  (cytosol)
   Genes: 267818_._5_._peg_._1688

82. stearoyl-lipoteichoic acid synthesis (n=24), linked, glucose substituted, EC 2.4.1.52
   24 UDP-glucose + Stearoyllipoteichoic acid (n=24), linked, unsubstituted <=> 24 UDP + Stearoyllipoteichoic acid (n=24), linked, glucose substituted  (cytosol)
   Genes: 267818_._5_._peg_._1683

83. stearoyl-lipoteichoic acid synthesis (n=24), unlinked, D-alanine substituted
   24 ATP + 24 D-Alanine + Stearoyllipoteichoic acid (n=24), linked, unsubstituted => 24 PPi + 24 AMP + 48 H+ + Stearoyllipoteichoic acid (n=24), linked, D-alanine substituted  (cytosol)
   Genes: 267818_._5_._peg_._640

84. stearoyl-lipoteichoic acid synthesis (n=24), linked, N-acetylglucosamine substituted, EC 2.7.8.-
   24 UDP-N-acetylglucosamine + Stearoyllipoteichoic acid (n=24), linked, unsubstituted => 24 UDP + Stearoyllipoteichoic acid (n=24), linked, N-acetyl-D-glucosamine  (cytosol)

85. anteisoheptadecanoyl-CDPdiacylglycerol-serine O-phosphatidyltransferase, EC 2.7.8.8
   L-Serine + CDP-1,2-dianteisoheptadecanoylglycerol => CMP + 2 H+ + Dianteisoheptadecanoylphosphatidylserine  (cytosol)

86. anteisoheptadecanoyl-phosphatidylserine decarboxylase, EC 4.1.1.65
   2 H+ + Dianteisoheptadecanoylphosphatidylserine => CO2 + Dianteisoheptadecanoylphosphatidylethanolamine  (cytosol)

87. anteisoheptadecanoyl-Diacylglycerol kinase, EC 2.7.1.107
   ADP + 1,2-dianteisoheptadecanoyl-sn-glycerol 3-phosphate => ATP + 1,2-Dianteisoheptadecanoyl-sn-glycerol  (cytosol)

88. anteisoheptadecanoyl-UDP-glucosyltransferase (monoglucosyl)
   UDP-glucose + 1,2-Dianteisoheptadecanoyl-sn-glycerol => UDP + Monoglucosyl-1,2 dianteisoheptadecanoylglycerol  (cytosol)

89. anteisoheptadecanoyl-UDP-glucosyltransferase (diglucosyl)
   UDP-glucose + Monoglucosyl-1,2 dianteisoheptadecanoylglycerol => UDP + Diglucosyl-1,2 dianteisoheptadecanoylglycerol  (cytosol)

90. anteisoheptadecanoyl-lipoteichoic acid synthesis (n=24), linked, unsubstituted, EC 2.7.8.12
   24 CDPglycerol + Diglucosyl-1,2 dianteisoheptadecanoylglycerol <=> 24 CMP + 24 H+ + Anteisoheptadecanoyllipoteichoic acid (n=24), linked, unsubstituted  (cytosol)
   Genes: 267818_._5_._peg_._1688

91. anteisoheptadecanoyl-lipoteichoic acid synthesis (n=24), linked, glucose substituted, EC 2.4.1.52
   24 UDP-glucose + Anteisoheptadecanoyllipoteichoic acid (n=24), linked, unsubstituted <=> 24 UDP + Anteisoheptadecanoyllipoteichoic acid (n=24), linked, glucose substituted  (cytosol)
   Genes: 267818_._5_._peg_._1683

92. anteisoheptadecanoyl-lipoteichoic acid synthesis (n=24), unlinked, D-alanine substituted
   24 ATP + 24 D-Alanine + Anteisoheptadecanoyllipoteichoic acid (n=24), linked, unsubstituted => 24 PPi + 24 AMP + 48 H+ + Anteisoheptadecanoyllipoteichoic acid (n=24), linked, D-alanine substituted  (cytosol)
   Genes: 267818_._5_._peg_._640

93. anteisoheptadecanoyl-lipoteichoic acid synthesis (n=24), linked, N-acetylglucosamine substituted, EC 2.7.8.-
   24 UDP-N-acetylglucosamine + Anteisoheptadecanoyllipoteichoic acid (n=24), linked, unsubstituted => 24 UDP + Anteisoheptadecanoyllipoteichoic acid (n=24), linked, N-acetyl-D-glucosamine  (cytosol)

94. 12-methyl-tetra-decanoyl-ACP:[acyl-carrier-protein] transferase, EC 2.3.1.0
   CoA + 2 H+ + 12-methyl-tetra-decanoyl-ACP <=> fa4coa + ACP  (cytosol)
   Genes: 267818_._5_._peg_._1818

95. 12-methyl-tridecanoyl-ACP:[acyl-carrier-protein] transferase, EC 2.3.1.0
   CoA + 2 H+ + 12-methyl-tridecanoyl-ACP <=> fa1coa + ACP  (cytosol)
   Genes: 267818_._5_._peg_._1818

96. 15-methyl-hexa-decanoyl-ACP:[acyl-carrier-protein] transferase, EC 2.3.1.0
   CoA + 2 H+ + 15-methyl-hexa-decanoyl-ACP <=> fa11coa + ACP  (cytosol)
   Genes: 267818_._5_._peg_._1818

97. 14-methyl-pentadecanoyl-ACP:[acyl-carrier-protein] transferase, EC 2.3.1.0
   CoA + 2 H+ + 14-methyl-pentadecanoyl-ACP <=> fa6coa + ACP  (cytosol)
   Genes: 267818_._5_._peg_._1818

98. 3-methylbutanoyl-CoA:[acyl-carrier-protein] transferase, EC 2.3.1.0
   Isovaleryl-CoA + ACP <=> CoA + H+ + isovaleryl-ACP  (cytosol)
   Genes: 267818_._5_._peg_._1818

99. 3-methylbutanoyl-ACP:malonyl-[acyl-carrier-protein] C-acyltransferase (decarboxylating), EC 2.3.1.0
   Malonyl-acyl-carrierprotein- + isovaleryl-ACP => CO2 + ACP + 5-methyl-3-oxo-hexanoyl-ACP  (cytosol)
   Genes: (267818_._5_._peg_._1816 or 267818_._5_._peg_._2328) and 267818_._5_._peg_._1820

100. 5-methyl-3-oxo-hexanoyl-ACP:NADP+ oxidoreductase, EC 1.1.1.0
   NADPH + H+ + 5-methyl-3-oxo-hexanoyl-ACP => NADP + 5-methyl-3-hydroxy-hexanoyl-ACP  (cytosol)

101. 5-methyl-3-hydroxy-hexanoyl-ACP hydro-lyase, EC 4.2.1.0
   5-methyl-3-hydroxy-hexanoyl-ACP => H2O + 5-methyl-trans-hex-2-enoyl-ACP  (cytosol)

102. 5-methyl-trans-hex-2-enoyl-ACP:NAD+ oxidoreductase (A-specific), EC 1.3.1.0
   NADH + H+ + 5-methyl-trans-hex-2-enoyl-ACP => NAD + 5-methyl-hexanoyl-ACP  (cytosol)
   Genes: 267818_._5_._peg_._1810

103. 5-methyl-hexanoyl-ACP:malonyl-[acyl-carrier-protein] C-acyltransferase (decarboxylating), EC 2.3.1.0
   Malonyl-acyl-carrierprotein- + 5-methyl-hexanoyl-ACP => CO2 + ACP + 7-methyl-3-oxo-octanoyl-ACP  (cytosol)
   Genes: (267818_._5_._peg_._1816 or 267818_._5_._peg_._2328) and 267818_._5_._peg_._1820

104. 7-methyl-3-oxo-octanoyl-ACP:NADP+ oxidoreductase, EC 1.1.1.0
   NADPH + H+ + 7-methyl-3-oxo-octanoyl-ACP => NADP + 7-methyl-3-hydroxy-octanoyl-ACP  (cytosol)

105. 7-methyl-3-hydroxy-octanoyl-ACP hydro-lyase, EC 4.2.1.0
   7-methyl-3-hydroxy-octanoyl-ACP => H2O + 7-methyl-trans-oct-2-enoyl-ACP  (cytosol)

106. 7-methyl-trans-oct-2-enoyl-ACP:NAD+ oxidoreductase (A-specific), EC 1.3.1.0
   NADH + H+ + 7-methyl-trans-oct-2-enoyl-ACP => NAD + 7-methyl-octanoyl-ACP  (cytosol)
   Genes: 267818_._5_._peg_._1810

107. 7-methyl-octanoyl-ACP:malonyl-[acyl-carrier-protein] C-acyltransferase (decarboxylating), EC 2.3.1.0
   Malonyl-acyl-carrierprotein- + 7-methyl-octanoyl-ACP => CO2 + ACP + 9-methyl-3-oxo-decanoyl-ACP  (cytosol)
   Genes: (267818_._5_._peg_._1816 or 267818_._5_._peg_._2328) and 267818_._5_._peg_._1820

108. 9-methyl-3-oxo-decanoyl-ACP:NADP+ oxidoreductase, EC 1.1.1.0
   NADPH + H+ + 9-methyl-3-oxo-decanoyl-ACP => NADP + 9-methyl-3-hydroxy-decanoyl-ACP  (cytosol)

109. 9-methyl-3-hydroxy-decanoyl-ACP hydro-lyase, EC 4.2.1.0
   9-methyl-3-hydroxy-decanoyl-ACP => H2O + 9-methyl-trans-dec-2-enoyl-ACP  (cytosol)

110. 9-methyl-trans-dec-2-enoyl-ACP:NAD+ oxidoreductase (A-specific), EC 1.3.1.0
   NADH + H+ + 9-methyl-trans-dec-2-enoyl-ACP => NAD + 9-methyl-decanoyl-ACP  (cytosol)
   Genes: 267818_._5_._peg_._1810

111. 9-methyl-decanoyl-ACP:malonyl-[acyl-carrier-protein] C-acyltransferase (decarboxylating), EC 2.3.1.0
   Malonyl-acyl-carrierprotein- + 9-methyl-decanoyl-ACP => CO2 + ACP + 11-methyl-3-oxo-dodecanoyl-ACP  (cytosol)
   Genes: (267818_._5_._peg_._1816 or 267818_._5_._peg_._2328) and 267818_._5_._peg_._1820

112. 11-methyl-3-oxo-dodecanoyl-ACP:NADP+ oxidoreductase, EC 1.1.1.0
   NADPH + H+ + 11-methyl-3-oxo-dodecanoyl-ACP => NADP + 11-methyl-3-hydroxy-dodecanoyl-ACP  (cytosol)

113. 11-methyl-3-hydroxy-dodecanoyl-ACP hydro-lyase, EC 4.2.1.0
   11-methyl-3-hydroxy-dodecanoyl-ACP => H2O + 11-methyl-trans-dodec-2-enoyl-ACP  (cytosol)

114. 11-methyl-trans-dodec-2-enoyl-ACP:NAD+ oxidoreductase (A-specific), EC 1.3.1.0
   NADH + H+ + 11-methyl-trans-dodec-2-enoyl-ACP => NAD + 11-methyl-dodecanoyl-ACP  (cytosol)
   Genes: 267818_._5_._peg_._1810

115. 11-methyl-dodecanoyl-ACP:malonyl-[acyl-carrier-protein] C-acyltransferase (decarboxylating), EC 2.3.1.0
   Malonyl-acyl-carrierprotein- + 11-methyl-dodecanoyl-ACP => CO2 + ACP + 13-methyl-3-oxo-tetra-decanoyl-ACP  (cytosol)
   Genes: (267818_._5_._peg_._1816 or 267818_._5_._peg_._2328) and 267818_._5_._peg_._1820

116. 13-methyl-3-oxo-tetra-decanoyl-ACP:NADP+ oxidoreductase, EC 1.1.1.0
   NADPH + H+ + 13-methyl-3-oxo-tetra-decanoyl-ACP => NADP + 13-methyl-3-hydroxy-tetra-decanoyl-ACP  (cytosol)

117. 13-methyl-3-hydroxy-tetra-decanoyl-ACP hydro-lyase, EC 4.2.1.0
   13-methyl-3-hydroxy-tetra-decanoyl-ACP => H2O + 13-methyl-trans-tetra-dec-2-enoyl-ACP  (cytosol)

118. 13-methyl-trans-tetra-dec-2-enoyl-ACP:NAD+ oxidoreductase (A-specific), EC 1.3.1.0
   NADH + H+ + 13-methyl-trans-tetra-dec-2-enoyl-ACP => NAD + 13-methyl-tetra-decanoyl-ACP  (cytosol)
   Genes: 267818_._5_._peg_._1810

119. 13-methyl-tetra-decanoyl-ACP:malonyl-[acyl-carrier-protein] C-acyltransferase (decarboxylating), EC 2.3.1.0
   Malonyl-acyl-carrierprotein- + 13-methyl-tetra-decanoyl-ACP => CO2 + ACP + 15-methyl-3-oxo-hexa-decanoyl-ACP  (cytosol)
   Genes: (267818_._5_._peg_._1816 or 267818_._5_._peg_._2328) and 267818_._5_._peg_._1820

120. 15-methyl-3-oxo-hexa-decanoyl-ACP:NADP+ oxidoreductase, EC 1.1.1.0
   NADPH + H+ + 15-methyl-3-oxo-hexa-decanoyl-ACP => NADP + 15-methyl-3-hydroxy-hexa-decanoyl-ACP  (cytosol)

121. 15-methyl-3-hydroxy-hexa-decanoyl-ACP hydro-lyase, EC 4.2.1.0
   15-methyl-3-hydroxy-hexa-decanoyl-ACP => H2O + 15-methyl-trans-hexa-dec-2-enoyl-ACP  (cytosol)

122. 15-methyl-trans-hexa-dec-2-enoyl-ACP:NAD+ oxidoreductase (A-specific), EC 1.3.1.0
   NADH + H+ + 15-methyl-trans-hexa-dec-2-enoyl-ACP => NAD + 15-methyl-hexa-decanoyl-ACP  (cytosol)
   Genes: 267818_._5_._peg_._1810

123. 4-methyl-3-oxo-hexanoyl-ACP:NADP+ oxidoreductase, EC 1.1.1.0
   NADPH + H+ + 4-methyl-3-oxo-hexanoyl-ACP => NADP + 4-methyl-3-hydroxy-hexanoyl-ACP  (cytosol)

124. 4-methyl-3-hydroxy-hexanoyl-ACP hydro-lyase, EC 4.2.1.0
   4-methyl-3-hydroxy-hexanoyl-ACP => H2O + 4-methyl-trans-hex-2-enoyl-ACP  (cytosol)

125. 4-methyl-trans-hex-2-enoyl-ACP:NAD+ oxidoreductase (A-specific), EC 1.3.1.0
   NADH + H+ + 4-methyl-trans-hex-2-enoyl-ACP => NAD + 4-methyl-hexanoyl-ACP  (cytosol)
   Genes: 267818_._5_._peg_._1810

126. 4-methyl-hexanoyl-ACP:malonyl-[acyl-carrier-protein] C-acyltransferase (decarboxylating), EC 2.3.1.0
   Malonyl-acyl-carrierprotein- + 4-methyl-hexanoyl-ACP => CO2 + ACP + 6-methyl-3-oxo-octanoyl-ACP  (cytosol)
   Genes: (267818_._5_._peg_._1816 or 267818_._5_._peg_._2328) and 267818_._5_._peg_._1820

127. 6-methyl-3-oxo-octanoyl-ACP:NADP+ oxidoreductase, EC 1.1.1.0
   NADPH + H+ + 6-methyl-3-oxo-octanoyl-ACP => NADP + 6-methyl-3-hydroxy-octanoyl-ACP  (cytosol)

128. 6-methyl-3-hydroxy-octanoyl-ACP hydro-lyase, EC 4.2.1.0
   6-methyl-3-hydroxy-octanoyl-ACP => H2O + 6-methyl-trans-oct-2-enoyl-ACP  (cytosol)

129. 6-methyl-trans-oct-2-enoyl-ACP:NAD+ oxidoreductase (A-specific), EC 1.3.1.0
   NADH + H+ + 6-methyl-trans-oct-2-enoyl-ACP => NAD + 6-methyl-octanoyl-ACP  (cytosol)
   Genes: 267818_._5_._peg_._1810

130. 6-methyl-octanoyl-ACP:malonyl-[acyl-carrier-protein] C-acyltransferase (decarboxylating), EC 2.3.1.0
   Malonyl-acyl-carrierprotein- + 6-methyl-octanoyl-ACP => CO2 + ACP + 8-methyl-3-oxo-decanoyl-ACP  (cytosol)
   Genes: (267818_._5_._peg_._1816 or 267818_._5_._peg_._2328) and 267818_._5_._peg_._1820

131. 8-methyl-3-oxo-decanoyl-ACP:NADP+ oxidoreductase, EC 1.1.1.0
   NADPH + H+ + 8-methyl-3-oxo-decanoyl-ACP => NADP + 8-methyl-3-hydroxy-decanoyl-ACP  (cytosol)

132. 8-methyl-3-hydroxy-decanoyl-ACP hydro-lyase, EC 4.2.1.0
   8-methyl-3-hydroxy-decanoyl-ACP => H2O + 8-methyl-trans-dec-2-enoyl-ACP  (cytosol)

133. 8-methyl-trans-dec-2-enoyl-ACP:NAD+ oxidoreductase (A-specific), EC 1.3.1.0
   NADH + H+ + 8-methyl-trans-dec-2-enoyl-ACP => NAD + 8-methyl-decanoyl-ACP  (cytosol)
   Genes: 267818_._5_._peg_._1810

134. 8-methyl-decanoyl-ACP:malonyl-[acyl-carrier-protein] C-acyltransferase (decarboxylating), EC 2.3.1.0
   Malonyl-acyl-carrierprotein- + 8-methyl-decanoyl-ACP => CO2 + ACP + 10-methyl-3-oxo-dodecanoyl-ACP  (cytosol)
   Genes: (267818_._5_._peg_._1816 or 267818_._5_._peg_._2328) and 267818_._5_._peg_._1820

135. 10-methyl-3-oxo-dodecanoyl-ACP:NADP+ oxidoreductase, EC 1.1.1.0
   NADPH + H+ + 10-methyl-3-oxo-dodecanoyl-ACP => NADP + 10-methyl-3-hydroxy-dodecanoyl-ACP  (cytosol)

136. 10-methyl-3-hydroxy-dodecanoyl-ACP hydro-lyase, EC 4.2.1.0
   10-methyl-3-hydroxy-dodecanoyl-ACP => H2O + 10-methyl-trans-dodec-2-enoyl-ACP  (cytosol)

137. 10-methyl-trans-dodec-2-enoyl-ACP:NAD+ oxidoreductase (A-specific), EC 1.3.1.0
   NADH + H+ + 10-methyl-trans-dodec-2-enoyl-ACP => NAD + 10-methyl-dodecanoyl-ACP  (cytosol)
   Genes: 267818_._5_._peg_._1810